Ether lipid metabolism in Campylobacter fetus subsp. testudinum Sp3
Subsystem of 1244529.3 (emmamglass/PATHGENN), a genome-scale metabolic model of Campylobacter fetus subsp. testudinum Sp3. It holds 3 reactions and 3 genes.
The model file names no subsystems; reactions are grouped by the subsystem or pathway that their identifiers have in BiGG, VMH, KEGG or MetaCyc, so a group may be only a fragment of its pathway.
Gene identifiers with a prefix, such as dpb:BABL1_gene_172, appear to be sequence matches in KEGG and can belong to other species.

1. Plasmanylcholine 2-acylhydrolase, EC 3.1.1.4
   1-Radyl-2-acyl-sn-glycero-3-phosphocholine + H2O ⇌ Carboxylic acid + 1-Alkyl-sn-glycero-3-phosphocholine + H+  (cytosol)
   Genes: dpb:BABL1_gene_172 or cfp:CR44_01045

2. Plasmenylethanolamine 2-acylhydrolase, EC 3.1.1.4
   Plasmenylethanolamine + H2O ⇌ 1-Alkenylglycerophosphoethanolamine + Carboxylic acid + H+  (cytosol)
   Genes: dpb:BABL1_gene_172 or cfp:CR44_01045

3. R07385, EC 3.1.4.4
   H2O + Plasmenylethanolamine ⇌ Aminoethanol + 2-Acyl-1-(1-alkenyl)-sn-glycero-3-phosphate + H+  (cytosol)
   Genes: rmuc:FOB66_16145